Nucleotide salvage pathway in Pseudomonas putida F1
Subsystem of AGORA 1.03 Pseudomonas putida F1, a genome-scale metabolic model of Pseudomonas putida F1. It holds 4 reactions and 4 genes.

1. Adenine Phosphoribosyltransferase (ADPT), EC 2.4.2.7, 2.4.2.8
   Adenine + 5-Phospho-alpha-D-ribose 1-diphosphate → AMP + Diphosphate  (cytosol)
   Genes: g.1033.peg.944

2. Guanine Phosphoribosyltransferase (GUAPRT), EC 2.4.2.22, 2.4.2.7, 2.4.2.8
   Guanine + 5-Phospho-alpha-D-ribose 1-diphosphate → GMP + Diphosphate  (cytosol)
   Genes: g.1033.peg.5088

3. Hypoxanthine Phosphoribosyltransferase (Hypoxanthine) (HXPRT), EC 2.4.2.8
   Hypoxanthine + 5-Phospho-alpha-D-ribose 1-diphosphate → IMP + Diphosphate  (cytosol)
   Genes: g.1033.peg.5088

4. uracil phosphoribosyltransferase (UPPRT), EC 2.4.2.9
   5-Phospho-alpha-D-ribose 1-diphosphate + uracil → Diphosphate + UMP  (cytosol)
   Genes: g.1033.peg.4108 and (g.1033.peg.5005 or g.1033.peg.4108)

Genes: g.1033.peg.944, g.1033.peg.5088, g.1033.peg.4108, g.1033.peg.5005